D-fructuronate degradation in an organism or community that the file does not name
Subsystem of PJ (cumbof/muODE), a genome-scale metabolic model of an organism or community that the file does not name. It holds 6 reactions and 4 genes.

reaction | equation | compartment | EC | gene rule | PMID
rxn03885_c0: D-mannonate hydro-lyase | D-Mannonate -> H2O + 2-keto-3-deoxygluconate | cytosol | 4.2.1.8 | CP102285_1_2144 | -
rxn01123_c0: ATP:2-dehydro-3-deoxy-D-gluconate 6-phosphotransferase | ATP + 2-keto-3-deoxygluconate -> H+ + ADP + 2-Keto-3-deoxy-6-phosphogluconate | cytosol | 2.7.1.178, 2.7.1.45 | CP102285_1_2986 | -
rxn03884_c0: 2-dehydro-3-deoxy-D-gluconate-6-phosphate D-glyceraldehyde-3-phosphate-lyase | 2-Keto-3-deoxy-6-phosphogluconate <-> Pyruvate + Glyceraldehyde3-phosphate | cytosol | 4.1.2.55, 4.1.2.14 | - | -
rxn00783_c0: 2-dehydro-3-deoxy-D-galactonate-6-phosphate D-glyceraldehyde-3-phosphate-lyase (pyruvate-forming) | 2-Dehydro-3-deoxy-D-galactonate 6-phosphate <-> Pyruvate + Glyceraldehyde3-phosphate | cytosol | 4.1.2.55, 4.1.2.14 | - | -
rxn15044_c0: D-4-Hydroxy-2-oxoglutarate glyoxylate-lyase | (2R)-2-hydroxy-4-oxopentanedioate <-> Pyruvate + Glyoxalate | cytosol | 4.1.1.112 | CP102285_1_1879 or CP102285_1_3467 | -
rxn15220_c0: ATP:2-dehydro-3-deoxy-D-gluconate 6-phosphotransferase | ATP + 2-keto-3-deoxygluconate -> H+ + ADP + 2-Dehydro-3-deoxy-D-galactonate 6-phosphate | cytosol | 2.7.1.178, 2.7.1.45 | CP102285_1_2986 | -